# Cardiolipin Biosynthesis CL(a-15:0/i-16:0/i-20:0/i-24:0) (SMP0441740)

Organism: Homo sapiens
Category: Metabolite Pathway / Metabolic

## Summary
Cardiolipin (CL) is an important component of the inner mitochondrial membrane where it constitutes about 20% of the total lipid composition. It is essential for the optimal function of numerous enzymes that are involved in mitochondrial energy metabolism (Wikipedia). Cardiolipin biosynthesis occurs mainly in the mitochondria, but there also exists an alternative synthesis route for CDP-diacylglycerol that takes place in the endoplasmic reticulum. This second route may supplement this pathway. All membrane-localized enzymes are coloured dark green in the image. First, dihydroxyacetone phosphate (or glycerone phosphate) from glycolysis is used by the cytosolic enzyme glycerol-3-phosphate dehydrogenase [NAD(+)] to synthesize sn-glycerol 3-phosphate. Second, the mitochondrial outer membrane enzyme glycerol-3-phosphate acyltransferase esterifies an acyl-group to the sn-1 position of sn-glycerol 3-phosphate to form 1-acyl-sn-glycerol 3-phosphate (lysophosphatidic acid or LPA). Third, the enzyme 1-acyl-sn-glycerol-3-phosphate acyltransferase converts LPA into phosphatidic acid (PA or 1,2-diacyl-sn-glycerol 3-phosphate) by esterifying an acyl-group to the sn-2 position of the glycerol backbone. PA is then transferred to the inner mitochondrial membrane to continue cardiolipin synthesis. Fourth, magnesium-dependent phosphatidate cytidylyltransferase catalyzes the conversion of PA into CDP-diacylglycerol. Fifth, CDP-diacylglycerol--glycerol-3-phosphate 3-phosphatidyltransferase synthesizes phosphatidylglycerophosphate (PGP). Sixth, phosphatidylglycerophosphatase and protein-tyrosine phosphatase dephosphorylates PGP to form phosphatidylglycerol (PG). Last, cardiolipin synthase catalyzes the synthesis of cardiolipin by transferring a phosphatidyl group from a second CDP-diacylglycerol to PG. It requires a divalent metal cation cofactor.

## References
PMID 16678169, PMID 21173190, PMID 22409430, PMID 18238778, PMID 16460752, PMID 24549054, PMID 7772607, PMID 14702039, PMID 17974005